Tyrosine metabolism in Bacillus thuringiensis serovar thuringiensis str. T01001
Subsystem of AGORA 1.03 Bacillus thuringiensis serovar thuringiensis str. T01001, a genome-scale metabolic model of Bacillus thuringiensis serovar thuringiensis str. T01001. It holds 6 reactions and 21 genes.

reaction | equation | compartment | EC | gene rule | PMID
3, 4-Dihydroxyphenylethyleneglycol:NAD+ Oxidoreductase | 3,4-Dihydroxymandelaldehyde + H+ + NADH ⇌ 3,4-Dihydroxyphenylethyleneglycol + NAD+ | cytosol | 1.1.1.1 | g.2101.peg.3492 or g.2101.peg.3235 or g.2101.peg.5153 | -
prephenate dehydrogenase | NAD+ + Prephenate → 3-(4-hydroxyphenyl)pyruvate + CO2 + NADH | cytosol | 1.3.1.12 | 527025.3.peg.4496 | -
4-Hydroxyphenylpyruvate:Oxygen Oxidoreductase | 3-(4-hydroxyphenyl)pyruvate + O2 → CO2 + homogentisate | cytosol | 1.13.11.27 | g.2101.peg.4956 or g.2101.peg.4956 | -
Homogentisate:Oxygen 1, 2-Oxidoreductase (Decyclizing) | homogentisate + O2 → 4-maleylacetoacetate + H+ | cytosol | 1.13.11.5 | g.2101.peg.4124 | -
Tyrosine Transaminase | 2-Oxoglutarate + L-tyrosine ⇌ 3-(4-hydroxyphenyl)pyruvate + L-glutamate(1-) | cytosol | 2.6.1.1, 2.6.1.5, 2.6.1.57 | (g.2101.peg.3819 or g.2101.peg.4093 or g.2101.peg.2403 or g.2101.peg.4772 or g.2101.peg.641 or g.2101.peg.3025 or g.2101.peg.1770 or g.2101.peg.1203 or g.2101.peg.1292 or g.2101.peg.3761 or g.2101.peg.2038 or g.2101.peg.3018) or g.2101.peg.2038 or ((g.2101.peg.3357 or g.2101.peg.2365) and (g.2101.peg.3357 or g.2101.peg.2365)) | -
PrephenateNADP+ oxidoreductase(decarboxylating) | NADP+ + Prephenate → 3-(4-hydroxyphenyl)pyruvate + CO2 + NADPH | cytosol | 1.3.1.13 | g.2101.peg.3465 | -

Genes: g.2101.peg.3492, g.2101.peg.3235, g.2101.peg.5153, g.2101.peg.4956, g.2101.peg.4124, 527025.3.peg.4496, g.2101.peg.3465, g.2101.peg.3819, g.2101.peg.4093, g.2101.peg.2403, g.2101.peg.4772, g.2101.peg.641, g.2101.peg.3025, g.2101.peg.1770, g.2101.peg.1203, g.2101.peg.1292, g.2101.peg.3761, g.2101.peg.2038, g.2101.peg.3018, g.2101.peg.3357, g.2101.peg.2365